Intracellular demand in Lactiplantibacillus plantarum WCFS1
Subsystem of Model Exported from COBRA Toolbox (saranicolesousa/Project), a genome-scale metabolic model of Lactiplantibacillus plantarum WCFS1. It holds 1 reaction.
The model file names no subsystems; reactions are grouped by the subsystem or pathway that their identifiers have in BiGG, VMH, KEGG or MetaCyc, so a group may be only a fragment of its pathway.

Boundary reactions, cytosol, leaves the system: 4 hydroxy 5 methyl 3 2H furanone.